Nitrogen metabolism in Saccharomyces cerevisiae S288C
Subsystem of iFF708 (Sophlechim/Modelagem-in-silico-de-plataformas-microbianas-em-escala-gen-mica), a genome-scale metabolic model of Saccharomyces cerevisiae S288C. It holds 3 reactions and 2 genes.

- indole-3-acetonitrile_C10H8N2 => NH3_H3N + indoleacetate_C10H9NO2 in the cytosol. Probable hydrolase NIT2 (EC 3.5.-.-), encoded by NIT2.
- urea-1-carboxylate_C2H4N2O3 => 2 NH3_H3N + 2 CO2_CO2 in the cytosol. Allophanate hydrolase (EC 3.5.1.54), encoded by DUR12.
- urea_CH4N2O + ATP_C10H16N5O13P3 + CO2_CO2 <=> urea-1-carboxylate_C2H4N2O3 + phosphate_H3O4P + ADP_C10H15N5O10P2 in the cytosol. Urea carboxylase (EC 6.3.4.6), encoded by DUR12.

Genes: DUR12, NIT2